GSMN_TB (opencobra/m_model_collection): Transport
Organism: Mycobacterium tuberculosis H37Rv
57 reactions and 2 genes.
The model file names no subsystems; reactions are grouped by the subsystem or pathway that their identifiers have in BiGG, VMH, KEGG or MetaCyc, so a group may be only a fragment of its pathway.

1. R801
   H [cytosol] + NO3 [extracellular] → NO3 [cytosol]
   Genes: narK2

2. R802
   NO2 [extracellular] + H [cytosol] → NO2 [cytosol]
   Genes: narK2

3. R844
   H [cytosol] + AC [extracellular] → AC [cytosol]
   Genes: unknown gene

4. R845
   H [cytosol] + AD [extracellular] → AD [cytosol]
   Genes: unknown gene

5. R846
   ADN [extracellular] + H [cytosol] → ADN [cytosol]
   Genes: unknown gene

6. R847
   H [cytosol] + AKG [extracellular] → AKG [cytosol]
   Genes: unknown gene

7. R848
   H [cytosol] + ASP [extracellular] → ASP [cytosol]
   Genes: unknown gene

8. R849
   2 H [cytosol] + ASP [extracellular] → ASP [cytosol]
   Genes: unknown gene

9. R850
   3 H [cytosol] + ASP [extracellular] → ASP [cytosol]
   Genes: unknown gene

10. R851
   CIT [extracellular] + 3 H [cytosol] → CIT [cytosol]
   Genes: unknown gene

11. R852
   H [cytosol] + DA [extracellular] → DA [cytosol]
   Genes: unknown gene

12. R853
   DALA [extracellular] + H [cytosol] → DALA [cytosol]
   Genes: unknown gene

13. R854
   H [cytosol] + DC [extracellular] → DC [cytosol]
   Genes: unknown gene

14. R855
   H [cytosol] + DIN [extracellular] → DIN [cytosol]
   Genes: unknown gene

15. R856
   H [cytosol] + DT [extracellular] → DT [cytosol]
   Genes: unknown gene

16. R857
   H [cytosol] + DU [extracellular] → DU [cytosol]
   Genes: unknown gene

17. R858
   H [cytosol] + ETH [extracellular] → ETH [cytosol]
   Genes: unknown gene

18. R859
   2 H [cytosol] + FUM [extracellular] → FUM [cytosol]
   Genes: unknown gene

19. R860
   3 H [cytosol] + FUM [extracellular] → FUM [cytosol]
   Genes: unknown gene

20. R861
   H [cytosol] + GABA [extracellular] → GABA [cytosol]
   Genes: unknown gene

21. R862
   H [cytosol] + GLAC [extracellular] → GLAC [cytosol]
   Genes: unknown gene

22. R863
   H [cytosol] + GLC [extracellular] → GLC [cytosol]
   Genes: unknown gene

23. R864
   H [cytosol] + GLU [extracellular] → GLU [cytosol]
   Genes: unknown gene

24. R865
   GLUC [extracellular] + H [cytosol] → GLUC [cytosol]
   Genes: unknown gene

25. R866
   GLY [extracellular] + H [cytosol] → GLY [cytosol]
   Genes: unknown gene

26. R867
   GSN [extracellular] + H [cytosol] → GSN [cytosol]
   Genes: unknown gene

27. R872
   INS [extracellular] + H [cytosol] → INS [cytosol]
   Genes: unknown gene

28. R873
   H [cytosol] + LAC [extracellular] → LAC [cytosol]
   Genes: unknown gene

29. R876
   LLAC [extracellular] + H [cytosol] → LLAC [cytosol]
   Genes: unknown gene

30. R879
   2 H [cytosol] + MAL [extracellular] → MAL [cytosol]
   Genes: unknown gene

31. R880
   3 H [cytosol] + MAL [extracellular] → MAL [cytosol]
   Genes: unknown gene

32. R881
   PHE [extracellular] + H [cytosol] → PHE [cytosol]
   Genes: unknown gene

33. R882
   H [cytosol] + PI [extracellular] → PI [cytosol]
   Genes: unknown gene

34. R885
   H [cytosol] + PYR [extracellular] → PYR [cytosol]
   Genes: unknown gene

35. R893
   TRP [extracellular] + H [cytosol] → TRP [cytosol]
   Genes: unknown gene

36. R894
   TYR [extracellular] + H [cytosol] → TYR [cytosol]
   Genes: unknown gene

37. R895
   H [cytosol] + URA [extracellular] → URA [cytosol]
   Genes: unknown gene

38. R896
   H [cytosol] + URI [extracellular] → URI [cytosol]
   Genes: unknown gene

39. R868
   H [cytosol] + HIS [extracellular] → HIS [cytosol]
   Genes: unknown gene

40. R869
   HIS [cytosol] → H [cytosol] + HIS [extracellular]
   Genes: unknown gene

41. R870
   H [cytosol] + ILE [extracellular] → ILE [cytosol]
   Genes: unknown gene

42. R871
   ILE [cytosol] → H [cytosol] + ILE [extracellular]
   Genes: unknown gene

43. R874
   H [cytosol] + LEU [extracellular] → LEU [cytosol]
   Genes: unknown gene

44. R875
   LEU [cytosol] → H [cytosol] + LEU [extracellular]
   Genes: unknown gene

45. R877
   LYS [extracellular] + H [cytosol] → LYS [cytosol]
   Genes: unknown gene

46. R878
   LYS [cytosol] → LYS [extracellular] + H [cytosol]
   Genes: unknown gene

47. R883
   H [cytosol] + PRO [extracellular] → PRO [cytosol]
   Genes: pitB

48. R884
   PRO [cytosol] → H [cytosol] + PRO [extracellular]
   Genes: unknown gene

49. R886
   H [cytosol] + SER [extracellular] → SER [cytosol]
   Genes: unknown gene

50. R887
   SER [cytosol] → H [cytosol] + SER [extracellular]
   Genes: unknown gene

51. R888
   SUCC [extracellular] + 2 H [cytosol] → SUCC [cytosol]
   Genes: unknown gene

52. R890
   SUCC [cytosol] → SUCC [extracellular] + H [cytosol]
   Genes: unknown gene

53. R889
   SUCC [extracellular] + 3 H [cytosol] → SUCC [cytosol]
   Genes: unknown gene

54. R891
   H [cytosol] + THR [extracellular] → THR [cytosol]
   Genes: unknown gene

55. R892
   THR [cytosol] → H [cytosol] + THR [extracellular]
   Genes: unknown gene

56. R897
   VAL [extracellular] + H [cytosol] → VAL [cytosol]
   Genes: unknown gene

57. R898
   VAL [cytosol] → VAL [extracellular] + H [cytosol]
   Genes: unknown gene

Genes: narK2, pitB